Path2Models BMID000000140455: Arachidonic acid metabolism
Organism: Intrasporangium calvum (strain ATCC 23552 / DSM 43043 / JCM 3097 / NBRC 12989 / 7 KIP)
4 reactions and 4 genes.
The model assigns no subsystems; reactions are grouped by the KEGG pathway of their KEGG reaction, so a group may be only a fragment of its pathway. Arrows are two-way because the pipeline did not curate directions.

1. Glutathione: 15-HPETE oxidoreductase, EC 1.11.1.9
   15(S)-HPETE(1-) + 2 glutathione <=> glutathione disulfide(2-) + H2O + 15(S)-HETE(1-)  (intracellular)
   Genes: Intca_1897

2. Glutathione: 5-HPETE oxidoreductase, EC 1.11.1.9
   2 glutathione + 5(S)-HPTE <=> glutathione disulfide(2-) + H2O + 5-hydroxy-6E,8Z,11Z,14Z-icosatetraenoate  (intracellular)
   Genes: Intca_1897

3. (5-Glutamyl)-peptide:amino-acid 5-glutamyltransferase, EC 2.3.2.2
   H(+) + an L-amino acid + leukotriene C4 <=> 5-L-glutamyl amino acid + leukotriene D4  (intracellular)
   Genes: Intca_1427 or MetaCyc_GH9U_1454_MONOMER

4. R05055, EC 2.3.2.-, 2.3.2.2, 3.4.13.19, 3.4.14.6
   H2O + leukotriene D4 <=> leukotriene E4(1-) + glycine  (intracellular)
   Genes: MetaCyc_GH9U_2218_MONOMER

Genes: Intca_1897, Intca_1427, MetaCyc_GH9U_1454_MONOMER, MetaCyc_GH9U_2218_MONOMER